De Novo Triacylglycerol Biosynthesis TG(18:0/20:3(8Z,11Z,14Z)/18:2(9Z,12Z)) (SMP0032994, PW033896)

Organism: Homo sapiens
Category: Metabolite Pathway / Metabolic

Description:
A triglyceride (TG, triacylglycerol, TAG, or triacylglyceride) is an ester derived from glycerol and three fatty acids. Triglycerides are the main constituents of body fat in humans and other animals, as well as vegetable fat. They are also present in the blood to enable the bidirectional transference of adipose fat and blood glucose from the liver, and are a major component of human skin oils. (Wikipedia) De novo biosynthesis of triglycerides is also known as the phosphatidic acid pathway, and it is mainly associated with the liver and adipose tissue. All membrane-localized enzymes are coloured dark green in the image. First, dihydroxyacetone phosphate (or glycerone phosphate) from glycolysis is used by the cytosolic enzyme glycerol-3-phosphate dehydrogenase [NAD(+)] to synthesize sn-glycerol 3-phosphate. Second, the mitochondrial outer membrane enzyme glycerol-3-phosphate acyltransferase esterifies an acyl-group to the sn-1 position of sn-glycerol 3-phosphate to form 1-acyl-sn-glycerol 3-phosphate (lysophosphatidic acid or LPA). The next three steps are localized to the endoplasmic reticulum membrane. The enzyme 1-acyl-sn-glycerol-3-phosphate acyltransferase converts LPA into phosphatidic acid (1,2-diacyl-sn-glycerol 3-phosphate) by esterifying an acyl-group to the sn-2 position of the glycerol backbone. Next, magnesium-dependent phosphatidate phosphatase catalyzes the conversion of phosphatidic acid into diacylglycerol. Last, the enzyme diacylglycerol O-acyltransferase synthesizes triacylglycerol from diacylglycerol and a fatty acyl-CoA.

Proteins:
1-acyl-sn-glycerol-3-phosphate acyltransferase alpha (AGPAT1, Q99943); Diacylglycerol O-acyltransferase 1 (DGAT1, O75907); Glycerol-3-phosphate acyltransferase 1, mitochondrial (GPAM, Q9HCL2); Glycerol-3-phosphate dehydrogenase [NAD(+)], cytoplasmic (GPD1, P21695); Phosphatidate phosphatase LPIN1 (LPIN1, Q14693)

Metabolites:
Coenzyme A; DG(18:0/20:3(8Z,11Z,14Z)/0:0); Dihomo-gamma-Linolenoyl-CoA; Dihydroxyacetone phosphate; Glycerol 3-phosphate; Hydrogen Ion; LPA(18:0/0:0); Linoleoyl-CoA; NAD; NADH; PA(18:0/20:3(8Z,11Z,14Z)); Phosphate; Stearoyl-CoA; TG(18:0/20:3(8Z,11Z,14Z)/18:2(9Z,12Z)); Water

Reactions:
1. NADH + Dihydroxyacetone phosphate + Hydrogen Ion => NAD + Glycerol 3-phosphate; catalyst: Glycerol-3-phosphate dehydrogenase [NAD(+)], cytoplasmic (GPD1)
2. Stearoyl-CoA + Glycerol 3-phosphate => Coenzyme A + LPA(18:0/0:0); catalyst: Glycerol-3-phosphate acyltransferase 1, mitochondrial (GPAM)
3. LPA(18:0/0:0) + Dihomo-gamma-Linolenoyl-CoA => Coenzyme A + PA(18:0/20:3(8Z,11Z,14Z)); catalyst: 1-acyl-sn-glycerol-3-phosphate acyltransferase alpha (AGPAT1)
4. Water + PA(18:0/20:3(8Z,11Z,14Z)) => DG(18:0/20:3(8Z,11Z,14Z)/0:0) + Phosphate; catalyst: Phosphatidate phosphatase LPIN1 (LPIN1)
5. Linoleoyl-CoA + DG(18:0/20:3(8Z,11Z,14Z)/0:0) => Coenzyme A + TG(18:0/20:3(8Z,11Z,14Z)/18:2(9Z,12Z)); catalyst: Diacylglycerol O-acyltransferase 1 (DGAT1)

Linked pathways:
Glycolysis via Dihydroxyacetone phosphate

References:
PMID 18238778, PMID 21873652, PMID 16214399, PMID 8944226, PMID 24549054, PMID 7772607, PMID 14702039, PMID 17974005